# Lysine biosynthesis - Cellulomonas sp. JZ18
KEGG pathway cej00300
Organism: Cellulomonas sp. JZ18 (Prokaryotes > Bacteria > Actinomycetota > Cellulomonas)
Genes are placed on KEGG's reference pathway by orthology. The organism may not use every step.
Only part of this genome's gene assignments is listed here.
Class: Metabolism > Amino acid metabolism

## Lysine biosynthesis, succinyl-DAP pathway, aspartate => lysine (module M00016, complete in this genome)
Step 1: L-Aspartate => 4-Phospho-L-aspartate. ATP + L-Aspartate <=> ADP + 4-Phospho-L-aspartate (R00480, EC 2.7.2.4). Catalysed by aspartate kinase: GC089_01880.
Step 2: 4-Phospho-L-aspartate => L-Aspartate 4-semialdehyde. L-Aspartate 4-semialdehyde + Orthophosphate + NADP+ <=> 4-Phospho-L-aspartate + NADPH + H+ (R02291, EC 1.2.1.11). Catalysed by aspartate-semialdehyde dehydrogenase: GC089_01885.
Step 3: L-Aspartate 4-semialdehyde => (2S,4S)-4-Hydroxy-2,3,4,5-tetrahydrodipicolinate. Reaction R10147.
Step 4: (2S,4S)-4-Hydroxy-2,3,4,5-tetrahydrodipicolinate => 2,3,4,5-Tetrahydrodipicolinate. Reaction R04198 or R04199.
Step 5: 2,3,4,5-Tetrahydrodipicolinate => N-Succinyl-2-L-amino-6-oxoheptanedioate. Succinyl-CoA + 2,3,4,5-Tetrahydrodipicolinate + H2O <=> CoA + N-Succinyl-2-L-amino-6-oxoheptanedioate (R04365, EC 2.3.1.117). Catalysed by 2,3,4,5-tetrahydropyridine-2,6-dicarboxylate N-succinyltransferase: dapD (GC089_13720).
Step 6: N-Succinyl-2-L-amino-6-oxoheptanedioate <=> N-Succinyl-LL-2,6-diaminoheptanedioate. N-Succinyl-LL-2,6-diaminoheptanedioate + 2-Oxoglutarate <=> N-Succinyl-2-L-amino-6-oxoheptanedioate + L-Glutamate (R04475, EC 2.6.1.17). Catalysed by acetylornithine/N-succinyldiaminopimelate aminotransferase: GC089_10380; N-succinyldiaminopimelate aminotransferase: GC089_13460.
Step 7: N-Succinyl-LL-2,6-diaminoheptanedioate => LL-2,6-Diaminoheptanedioate. Reaction R02734.
Step 8: LL-2,6-Diaminoheptanedioate <=> meso-2,6-Diaminoheptanedioate. Reaction R02735.
Step 9: meso-2,6-Diaminoheptanedioate => L-Lysine. meso-2,6-Diaminoheptanedioate <=> L-Lysine + CO2 (R00451, EC 4.1.1.20). Catalysed by diaminopimelate decarboxylase: lysA (GC089_02660), lysA (GC089_13355).

## Further reactions
UDP-N-acetylmuramoyl-L-alanyl-gamma-D-glutamyl-meso-2,6-diaminopimelate => UDP-N-acetylmuramoyl-L-alanyl-D-glutamyl-6-carboxy-L-lysyl-D-alanyl-D-alanine. ATP + UDP-N-acetylmuramoyl-L-alanyl-gamma-D-glutamyl-meso-2,6-diaminopimelate + D-Alanyl-D-alanine <=> ADP + Orthophosphate + UDP-N-acetylmuramoyl-L-alanyl-D-glutamyl-6-carboxy-L-lysyl-D-alanyl-D-alanine (R04617, EC 6.3.2.10). Catalysed by UDP-N-acetylmuramoyl-tripeptide--D-alanyl-D-alanine ligase: murF (GC089_10615).

## Modules complete in this genome
Lysine biosynthesis, succinyl-DAP pathway, aspartate => lysine (M00016)
